Metabolic pathways - Aeoliella mucimassa (part 4 of 6)
KEGG pathway amuc01100
Organism: Aeoliella mucimassa (Prokaryotes > Bacteria > Planctomycetota > Aeoliella)
Derived from the reference map by orthology, which does not show that the pathway is active here.
Only part of this genome's gene assignments is listed here.

CMP-KDO biosynthesis, ribulose-5P => CMP-KDO (module M00063, partly present)
Step 1: D-Ribulose 5-phosphate <=> D-Arabinose 5-phosphate. D-Arabinose 5-phosphate <=> D-Ribulose 5-phosphate (R01530, EC 5.3.1.13). Catalysed by arabinose-5-phosphate isomerase: kdsD (Pan181_53750).
Step 2: D-Arabinose 5-phosphate <=> 3-Deoxy-D-manno-octulosonate 8-phosphate. 3-Deoxy-D-manno-octulosonate 8-phosphate + Orthophosphate <=> Phosphoenolpyruvate + D-Arabinose 5-phosphate + H2O (R03254, EC 2.5.1.55). Catalysed by 2-dehydro-3-deoxyphosphooctonate aldolase (KDO 8-P synthase): kdsA (Pan181_13040).
Step 3: 3-Deoxy-D-manno-octulosonate 8-phosphate <=> 3-Deoxy-D-manno-octulosonate. Reaction R03350.
Step 4: 3-Deoxy-D-manno-octulosonate <=> CMP-3-deoxy-D-manno-octulosonate. CTP + 3-Deoxy-D-manno-octulosonate <=> Diphosphate + CMP-3-deoxy-D-manno-octulosonate (R03351, EC 2.7.7.38). Catalysed by 3-deoxy-manno-octulosonate cytidylyltransferase (CMP-KDO synthetase): kpsU (Pan181_02090).

C1-unit interconversion, prokaryotes (module M00140, partly present)
Step 1: Tetrahydrofolate <=> 5,10-Methylenetetrahydrofolate. Reaction R00945 (glyA), as in step 1 of module M00346.
Step 2: 5,10-Methylenetetrahydrofolate <=> 5,10-Methenyltetrahydrofolate. 5,10-Methylenetetrahydrofolate + NADP+ <=> 5,10-Methenyltetrahydrofolate + NADPH (R01220, EC 1.5.1.5). Catalysed by methylenetetrahydrofolate/methylenetetrahydromethanopterin dehydrogenase (NADP+): mtdA (Pan181_45490); methylenetetrahydrofolate dehydrogenase (NADP+) / methenyltetrahydrofolate cyclohydrolase: folD (Pan181_47440).
Step 3: 5,10-Methenyltetrahydrofolate <=> 10-Formyltetrahydrofolate. 5,10-Methenyltetrahydrofolate + H2O <=> 10-Formyltetrahydrofolate + H+ (R01655, EC 3.5.4.9). Catalysed by methylenetetrahydrofolate dehydrogenase (NADP+) / methenyltetrahydrofolate cyclohydrolase: folD.
Step 4: 10-Formyltetrahydrofolate <=> Tetrahydrofolate. Reaction R00943.

Pantothenate biosynthesis, valine/L-aspartate => pantothenate (module M00119, partly present)
Step 1: L-Valine <=> 3-Methyl-2-oxobutanoic acid. Reaction R01214 (ilvE_1, ilvE_2), as in step 5 of module M00019.
Step 2: 3-Methyl-2-oxobutanoic acid <=> 2-Dehydropantoate. 5,10-Methylenetetrahydrofolate + 3-Methyl-2-oxobutanoic acid + H2O <=> Tetrahydrofolate + 2-Dehydropantoate (R01226, EC 2.1.2.11). Catalysed by 3-methyl-2-oxobutanoate hydroxymethyltransferase: panB (Pan181_51170).
Step 3: 2-Dehydropantoate <=> (R)-Pantoate. Reaction R02472.
Step 4: New starting compound: L-Aspartate <=> beta-Alanine. Reaction R00489.
Step 5: (R)-Pantoate + beta-Alanine <=> Pantothenate. ATP + (R)-Pantoate + beta-Alanine <=> AMP + Diphosphate + Pantothenate (R02473, EC 6.3.2.1). Catalysed by pantoate--beta-alanine ligase: panC (Pan181_04410).

Isoleucine biosynthesis, pyruvate => 2-oxobutanoate (module M00535, partly present)
Step 1: Pyruvate <=> (R)-2-Methylmalate. Reaction R07399.
Step 2: (R)-2-Methylmalate <=> 2-Methylmaleate. (R)-2-Methylmalate <=> 2-Methylmaleate + H2O (R03896, EC 4.2.1.35). Catalysed by 3-isopropylmalate/(R)-2-methylmalate dehydratase large subunit: leuC; 3-isopropylmalate/(R)-2-methylmalate dehydratase small subunit: leuD1.
Step 3: 2-Methylmaleate <=> D-erythro-3-Methylmalate. 2-Methylmaleate + H2O <=> D-erythro-3-Methylmalate (R03898, EC 4.2.1.35). Catalysed by 3-isopropylmalate/(R)-2-methylmalate dehydratase large subunit: leuC; 3-isopropylmalate/(R)-2-methylmalate dehydratase small subunit: leuD1.
Step 4: D-erythro-3-Methylmalate <=> 2-Oxobutanoate. 2-Oxobutanoate + CO2 + NADH + H+ <=> D-erythro-3-Methylmalate + NAD+ (R00994, EC 1.1.1.85). Catalysed by 3-isopropylmalate dehydrogenase: leuB.

Galactose degradation, Leloir pathway, galactose => alpha-D-glucose-1P (module M00632, partly present)
Step 1: D-Galactose <=> alpha-D-Galactose (R10619, EC 5.1.3.3). Catalysed by aldose 1-epimerase: mro (Pan181_22530), galM (Pan181_23720).
Step 2: alpha-D-Galactose <=> alpha-D-Galactose 1-phosphate. ATP + alpha-D-Galactose <=> ADP + alpha-D-Galactose 1-phosphate (R01092, EC 2.7.1.6). Catalysed by galactokinase: galK (Pan181_11170).
Step 3: alpha-D-Galactose 1-phosphate + UDP-glucose <=> UDP-alpha-D-galactose + D-Glucose 1-phosphate. Reaction R00955.
Step 4: UDP-alpha-D-galactose <=> UDP-glucose. UDP-glucose <=> UDP-alpha-D-galactose (R00291, EC 5.1.3.2). Catalysed by UDP-glucose 4-epimerase: galE (Pan181_14710), Pan181_45420.

dTDP-L-Rha biosynthesis, Glc-1P => dTDP-L-Rha (module M00793, partly present)
Step 1: D-Glucose 1-phosphate <=> dTDP-glucose. dTTP + D-Glucose 1-phosphate <=> Diphosphate + dTDP-glucose (R02328, EC 2.7.7.24). Catalysed by glucose-1-phosphate thymidylyltransferase: rmlA2 (Pan181_31220).
Step 2: dTDP-glucose <=> dTDP-4-oxo-6-deoxy-D-glucose. dTDP-glucose <=> dTDP-4-oxo-6-deoxy-D-glucose + H2O (R06513, EC 4.2.1.46). Catalysed by dTDP-glucose 4,6-dehydratase: rffG (Pan181_31210).
Step 3: dTDP-4-oxo-6-deoxy-D-glucose <=> dTDP-4-dehydro-beta-L-rhamnose. Reaction R06514.
Step 4: dTDP-4-dehydro-beta-L-rhamnose <=> dTDP-L-rhamnose. dTDP-L-rhamnose + NADP+ <=> dTDP-4-dehydro-beta-L-rhamnose + NADPH + H+ (R02777, EC 1.1.1.133). Catalysed by dTDP-4-dehydrorhamnose reductase: rmlD_1 (Pan181_31230).

Lipoic acid biosynthesis, plants and bacteria, octanoyl-ACP => dihydrolipoyl-E2/H (module M00881, partly present)
Step 1: Octanoyl-[acp] <=> [Lipoyl-carrier protein E2]-N6-octanoyl-L-lysine. Reaction R12427.
Step 2: [Lipoyl-carrier protein E2]-N6-octanoyl-L-lysine <=> Enzyme N6-(dihydrolipoyl)lysine. [Lipoyl-carrier protein E2]-N6-octanoyl-L-lysine + [Fe-S] cluster scaffold protein carrying a [4Fe-4S]2+ cluster + 2 S-Adenosyl-L-methionine + 2 Reduced [2Fe-2S] ferredoxin + 8 H+ <=> Enzyme N6-(dihydrolipoyl)lysine + [Fe-S] cluster scaffold protein + 2 Hydrogen sulfide + 4 Fe2+ + 2 L-Methionine + 2 5'-Deoxyadenosine + 2 Oxidized [2Fe-2S] ferredoxin (R12423, EC 2.8.1.8). Catalysed by lipoyl synthase: lipA (Pan181_33530).
Step 3: From the substrate of step 1: Octanoyl-[acp] <=> [Glycine cleavage system H]-N6-octanoyl-L-lysine. Octanoyl-[acp] + Glycine cleavage system H <=> [Glycine cleavage system H]-N6-octanoyl-L-lysine + Acyl-carrier protein (R12428, EC 2.3.1.181). Catalysed by lipoyl(octanoyl) transferase: lipM (Pan181_07920).
Step 4: [Glycine cleavage system H]-N6-octanoyl-L-lysine <=> Dihydrolipoylprotein. [Glycine cleavage system H]-N6-octanoyl-L-lysine + [Fe-S] cluster scaffold protein carrying a [4Fe-4S]2+ cluster + 2 S-Adenosyl-L-methionine + 2 Reduced [2Fe-2S] ferredoxin + 8 H+ <=> Dihydrolipoylprotein + [Fe-S] cluster scaffold protein + 2 Hydrogen sulfide + 4 Fe2+ + 2 L-Methionine + 2 5'-Deoxyadenosine + 2 Oxidized [2Fe-2S] ferredoxin (R12424, EC 2.8.1.8). Catalysed by lipoyl synthase: lipA.

UDP-GalNAcA biosynthesis, UDP-GlcNAc => UDP-GalNAcA (module M01036, partly present)
Step 1: UDP-N-acetyl-alpha-D-glucosamine <=> UDP-N-acetyl-2-amino-2-deoxy-D-glucuronate. UDP-N-acetyl-alpha-D-glucosamine + 2 NAD+ + H2O <=> UDP-N-acetyl-2-amino-2-deoxy-D-glucuronate + 2 NADH + 2 H+ (R00421, EC 1.1.1.136). Catalysed by UDP-N-acetyl-D-glucosamine dehydrogenase: wbpA (Pan181_18800).
Step 2: UDP-N-acetyl-2-amino-2-deoxy-D-glucuronate <=> UDP-N-acetyl-D-galactosaminuronic acid (R08706, EC 5.1.3.45). Catalysed by UDP-N-acetylglucosamine/UDP-N-acetyl-alpha-D-glucosaminouronate 4-epimerase: Pan181_18810.
Step 3: From the substrate of step 1: UDP-N-acetyl-alpha-D-glucosamine <=> UDP-N-acetyl-D-galactosamine (R00418, EC 5.1.3.7). Catalysed by UDP-N-acetylglucosamine/UDP-N-acetyl-alpha-D-glucosaminouronate 4-epimerase: Pan181_18810.
Step 4: UDP-N-acetyl-D-galactosamine <=> UDP-N-acetyl-D-galactosaminuronic acid. Reaction R06894.

Serine biosynthesis, glycerate-3P => serine (module M00020, partly present)
Step 1: 3-Phospho-D-glycerate <=> 3-Phosphonooxypyruvate. 3-Phospho-D-glycerate + NAD+ <=> 3-Phosphonooxypyruvate + NADH + H+ (R01513, EC 1.1.1.95). Catalysed by D-3-phosphoglycerate dehydrogenase / 2-oxoglutarate reductase: serA (Pan181_25190), hprA (Pan181_53130).
Step 2: 3-Phosphonooxypyruvate <=> O-Phospho-L-serine. O-Phospho-L-serine + 2-Oxoglutarate <=> 3-Phosphonooxypyruvate + L-Glutamate (R04173, EC 2.6.1.52). Catalysed by phosphoserine aminotransferase: serC (Pan181_25180).
Step 3: O-Phospho-L-serine <=> L-Serine. Reaction R00582.

Methionine degradation (module M00035, partly present)
Step 1: L-Methionine <=> S-Adenosyl-L-methionine. Orthophosphate + Diphosphate + S-Adenosyl-L-methionine <=> ATP + L-Methionine + H2O (R00177, EC 2.5.1.6). Catalysed by S-adenosylmethionine synthetase: metK (Pan181_08700).
Step 2: S-Adenosyl-L-methionine <=> S-Adenosyl-L-homocysteine. S-Adenosyl-L-methionine + DNA cytosine <=> S-Adenosyl-L-homocysteine + 5-Methylcytosine in DNA (R04858, EC 2.1.1.37). Catalysed by DNA (cytosine-5)-methyltransferase 1: hpaIIM (Pan181_00580).
Step 3: S-Adenosyl-L-homocysteine <=> L-Homocysteine. Reaction R00192.
Step 4: L-Serine + L-Homocysteine <=> L-Cystathionine. Reaction R01290.

Propanoyl-CoA metabolism, propanoyl-CoA => succinyl-CoA (module M00741, partly present)
Step 1: Propanoyl-CoA <=> (S)-Methylmalonyl-CoA. ATP + Propanoyl-CoA + HCO3- <=> ADP + Orthophosphate + (S)-Methylmalonyl-CoA (R01859, EC 6.4.1.3). Catalysed by propionyl-CoA carboxylase alpha subunit: accA1 (Pan181_30370); propionyl-CoA carboxylase beta subunit: accD5 (Pan181_30360).
Step 2: (S)-Methylmalonyl-CoA <=> (R)-Methylmalonyl-CoA. Reaction R02765.
Step 3: (R)-Methylmalonyl-CoA <=> Succinyl-CoA (R00833, EC 5.4.99.2). Catalysed by methylmalonyl-CoA mutase: mutB (Pan181_30470), mutA (Pan181_30480).

Glycogen degradation, glycogen => glucose-6P (module M00855, partly present)
Step 1: Starch <=> D-Glucose 1-phosphate. Starch + Orthophosphate <=> Amylose + D-Glucose 1-phosphate (R02111, EC 2.4.1.1). Catalysed by glycogen phosphorylase: malP (Pan181_07680); 4-alpha-glucanotransferase: amyA (Pan181_06440).
Step 2: D-Glucose 1-phosphate <=> D-Glucose 6-phosphate (R08639, EC 5.4.2.2). Catalysed by phosphoglucomutase: pgcA (Pan181_43190).

UDP-GlcNAc biosynthesis, eukaryotes, Fru-6P => UDP-GlcNAc (module M00892, partly present)
Step 1: D-Fructose 6-phosphate <=> D-Glucosamine 6-phosphate. L-Glutamine + D-Fructose 6-phosphate <=> L-Glutamate + D-Glucosamine 6-phosphate (R00768, EC 2.6.1.16). Catalysed by glutamine---fructose-6-phosphate transaminase (isomerizing): glmS (Pan181_02100).
Step 2: D-Glucosamine 6-phosphate <=> N-Acetyl-D-glucosamine 6-phosphate. Reaction R02058.
Step 3: N-Acetyl-D-glucosamine 6-phosphate <=> N-Acetyl-alpha-D-glucosamine 1-phosphate. Reaction R08193.
Step 4: N-Acetyl-alpha-D-glucosamine 1-phosphate <=> UDP-N-acetyl-alpha-D-glucosamine. UTP + N-Acetyl-alpha-D-glucosamine 1-phosphate <=> Diphosphate + UDP-N-acetyl-alpha-D-glucosamine (R00416, EC 2.7.7.23). Catalysed by UDP-N-acetylglucosamine/UDP-N-acetylgalactosamine diphosphorylase: Pan181_08810.

Guanine ribonucleotide degradation, GMP => Urate (module M00959, partly present)
Step 1: GMP <=> Guanosine. GMP + H2O <=> Guanosine + Orthophosphate (R01227, EC 3.1.3.5). Catalysed by 5'-nucleotidase: yutF (Pan181_08390); 5'/3'-nucleotidase: surE (Pan181_15950).
Step 2: Guanosine <=> Guanine. Guanosine + Orthophosphate <=> Guanine + alpha-D-Ribose 1-phosphate (R02147, EC 2.4.2.1). Catalysed by purine-nucleoside phosphorylase: punA_1 (Pan181_11310), punA_2 (Pan181_11320).
Step 3: Guanine <=> Xanthine. Reaction R01676.
Step 4: Xanthine <=> Urate. Reaction R02103 or R02107.

UDP-Xyl/L-Ara biosynthesis, UDP-Glc => UDP-Xyl => UDP-L-Ala (module M00997, partly present)
Step 1: UDP-glucose <=> UDP-glucuronate. UDP-glucose + H2O + 2 NAD+ <=> UDP-glucuronate + 2 NADH + 2 H+ (R00286, EC 1.1.1.22). Catalysed by UDPglucose 6-dehydrogenase: tuaD (Pan181_45160).
Step 2: UDP-glucuronate <=> UDP-D-xylose. UDP-glucuronate <=> UDP-D-xylose + CO2 (R01384, EC 4.1.1.35). Catalysed by UDP-glucuronate decarboxylase: Pan181_42960.
Step 3: UDP-D-xylose <=> UDP-L-arabinose. Reaction R01473.

Further reactions
3-Hydroxypropionyl-CoA <=> Propenoyl-CoA. 3-Hydroxypropionyl-CoA <=> Propenoyl-CoA + H2O (R03045, EC 4.2.1.17). Catalysed by 3-hydroxyacyl-CoA dehydrogenase / enoyl-CoA hydratase / 3-hydroxybutyryl-CoA epimerase / enoyl-CoA isomerase: fadB.
Propenoyl-CoA <=> Propanoyl-CoA. Propanoyl-CoA + NADP+ <=> Propenoyl-CoA + NADPH + H+ (R00919, EC 1.3.1.-). Catalysed by acrylyl-CoA reductase (NADPH): acuI (Pan181_43300).
2-Hydroxymuconate <=> gamma-Oxalocrotonate (R03966, EC 5.3.2.6). Catalysed by 4-oxalocrotonate tautomerase: pptA (Pan181_28180).
2-Hydroxy-5-methyl-cis,cis-muconate <=> 2-Oxo-5-methyl-cis-muconate (R05389, EC 5.3.2.6). Catalysed by 4-oxalocrotonate tautomerase: pptA.
3-Oxo-OPC8-CoA <=> OPC6-CoA. OPC6-CoA + Acetyl-CoA <=> CoA + 3-Oxo-OPC8-CoA (R07891, EC 2.3.1.16). Catalysed by acetyl-CoA acyltransferase: fadA.
3-Oxo-OPC6-CoA <=> OPC4-CoA. OPC4-CoA + Acetyl-CoA <=> CoA + 3-Oxo-OPC6-CoA (R07895, EC 2.3.1.16). Catalysed by acetyl-CoA acyltransferase: fadA.
3-Oxo-OPC4-CoA <=> (+)-7-Isojasmonic acid CoA. (+)-7-Isojasmonic acid CoA + Acetyl-CoA <=> CoA + 3-Oxo-OPC4-CoA (R07899, EC 2.3.1.16). Catalysed by acetyl-CoA acyltransferase: fadA.
Acetoacetyl-CoA <=> (R)-3-Hydroxybutanoyl-CoA. (R)-3-Hydroxybutanoyl-CoA + NADP+ <=> Acetoacetyl-CoA + NADPH + H+ (R01977, EC 1.1.1.36). Catalysed by acetoacetyl-CoA reductase: fabG_9 (Pan181_30530).
2-Oxoglutarate <=> L-Glutamate. L-Glutamate + NADP+ + H2O <=> 2-Oxoglutarate + Ammonia + NADPH + H+ (R00248, EC 1.4.1.13, 1.4.1.3). Catalysed by glutamate dehydrogenase (NAD(P)+): gdhA (Pan181_13460); glutamate synthase (NADPH) large chain: gltB_2 (Pan181_41030); glutamate synthase (NADPH) small chain: gltD (Pan181_30270), gltB_1 (Pan181_41020).
D-Erythrose 4-phosphate + Glycerone phosphate <=> Sedoheptulose 1,7-bisphosphate. Sedoheptulose 1,7-bisphosphate <=> Glycerone phosphate + D-Erythrose 4-phosphate (R01829, EC 4.1.2.13). Catalysed by fructose-bisphosphate aldolase, class II: fda.
S-Methyl-5-thio-D-ribose 1-phosphate <=> S-Methyl-5-thio-D-ribulose 1-phosphate (R04420, EC 5.3.1.23). Catalysed by methylthioribose-1-phosphate isomerase: mtnA (Pan181_51100).
S-Methyl-5-thio-D-ribulose 1-phosphate <=> 2,3-Diketo-5-methylthiopentyl-1-phosphate. S-Methyl-5-thio-D-ribulose 1-phosphate <=> 2,3-Diketo-5-methylthiopentyl-1-phosphate + H2O (R07392, EC 4.2.1.109). Catalysed by methylthioribulose-1-phosphate dehydratase: mtnB_1 (Pan181_15590).
2,3-Diketo-5-methylthiopentyl-1-phosphate <=> 1,2-Dihydroxy-5-(methylthio)pent-1-en-3-one. 2,3-Diketo-5-methylthiopentyl-1-phosphate + H2O <=> 1,2-Dihydroxy-5-(methylthio)pent-1-en-3-one + Orthophosphate (R07395, EC 3.1.3.77). Catalysed by enolase-phosphatase E1: mtnC (Pan181_15610).
1,2-Dihydroxy-5-(methylthio)pent-1-en-3-one <=> 4-Methylthio-2-oxobutanoic acid. 1,2-Dihydroxy-5-(methylthio)pent-1-en-3-one + Oxygen <=> 4-Methylthio-2-oxobutanoic acid + Formate (R07364, EC 1.13.11.54). Catalysed by 1,2-dihydroxy-3-keto-5-methylthiopentene dioxygenase: mtnD (Pan181_15600).
Cobalt-dihydro-precorrin 6 <=> Cobalt-precorrin 7. Cobalt-dihydro-precorrin 6 + S-Adenosyl-L-methionine <=> Cobalt-precorrin 7 + S-Adenosyl-L-homocysteine + CO2 (R07774, EC 2.1.1.196). Catalysed by precorrin-6B C5,15-methyltransferase / cobalt-precorrin-6B C5,C15-methyltransferase: cobL (Pan181_41670).
Cobalt-precorrin 7 <=> Cobalt-precorrin 8. Cobalt-precorrin 7 + S-Adenosyl-L-methionine <=> Cobalt-precorrin 8 + S-Adenosyl-L-homocysteine (R07775, EC 2.1.1.289). Catalysed by precorrin-6B C5,15-methyltransferase / cobalt-precorrin-6B C5,C15-methyltransferase: cobL.
(S)-2-Hydroxyglutarate <=> 2-Oxoglutarate. (S)-2-Hydroxyglutarate + Quinone <=> 2-Oxoglutarate + Hydroquinone (R12217, EC 1.1.5.13). Catalysed by (S)-2-hydroxyglutarate dehydrogenase: lhgO (Pan181_36500).
L-2-Aminoadipate 6-semialdehyde <=> L-2-Aminoadipate (R13037). Catalysed by L-aminoadipate-semialdehyde dehydrogenase: gabD (Pan181_40940).
Precorrin 6Y <=> Precorrin 8X. 2 S-Adenosyl-L-methionine + Precorrin 6Y <=> 2 S-Adenosyl-L-homocysteine + Precorrin 8X + CO2 (R05149, EC 2.1.1.132). Catalysed by precorrin-6B C5,15-methyltransferase / cobalt-precorrin-6B C5,C15-methyltransferase: cobL.
Glyoxylate + L-Glutamate <=> 2-Oxoglutarate + Glycine. Glycine + 2-Oxoglutarate <=> Glyoxylate + L-Glutamate (R00372, EC 2.6.1.44). Catalysed by alanine-glyoxylate transaminase / serine-glyoxylate transaminase / serine-pyruvate transaminase: pucG.
Glyoxylate <=> Glycine. L-Alanine + Glyoxylate <=> Pyruvate + Glycine (R00369, EC 2.6.1.44). Catalysed by alanine-glyoxylate transaminase / serine-glyoxylate transaminase / serine-pyruvate transaminase: pucG.
D-Ribulose 1-phosphate <=> Glycerone phosphate. D-Ribulose 1-phosphate <=> Glycerone phosphate + Glycolaldehyde (R12696, EC 4.1.2.17). Catalysed by L-fuculose-phosphate aldolase: mtnB_2 (Pan181_29990).
Demethylmenaquinol <=> Menaquinol. Demethylmenaquinol + S-Adenosyl-L-methionine <=> Menaquinol + S-Adenosyl-L-homocysteine (R09736, EC 2.1.1.163). Catalysed by demethylmenaquinone methyltransferase / 2-methoxy-6-polyprenyl-1,4-benzoquinol methylase: ubiE_1 (Pan181_05960).
4-Hydroxybenzoate + all-trans-Polyprenyl diphosphate <=> 4-Hydroxy-3-polyprenylbenzoate. all-trans-Polyprenyl diphosphate + 4-Hydroxybenzoate <=> 4-Hydroxy-3-polyprenylbenzoate + Diphosphate (R05000, EC 2.5.1.39). Catalysed by 4-hydroxybenzoate polyprenyltransferase: ubiA (Pan181_05930).
4-Hydroxy-3-polyprenylbenzoate <=> 2-Polyprenylphenol. 2-Polyprenylphenol + CO2 <=> 4-Hydroxy-3-polyprenylbenzoate (R04985, EC 4.1.1.98). Catalysed by 4-hydroxy-3-polyprenylbenzoate decarboxylase: Pan181_44470.
2-Methoxy-6-all-trans-polyprenyl-1,4-benzoquinol <=> 5-Methoxy-2-methyl-3-(all-trans-polyprenyl)benzene-1,4-diol. S-Adenosyl-L-methionine + 2-Methoxy-6-all-trans-polyprenyl-1,4-benzoquinol <=> S-Adenosyl-L-homocysteine + 5-Methoxy-2-methyl-3-(all-trans-polyprenyl)benzene-1,4-diol (R09737, EC 2.1.1.201). Catalysed by demethylmenaquinone methyltransferase / 2-methoxy-6-polyprenyl-1,4-benzoquinol methylase: ubiE_1.
Xylitol <=> D-Xylulose. Xylitol + NAD+ <=> D-Xylulose + NADH + H+ (R01896, EC 1.1.1.14). Catalysed by L-iditol 2-dehydrogenase: gutB (Pan181_37060).
D-Xylulose <=> D-Xylulose 5-phosphate. ATP + D-Xylulose <=> ADP + D-Xylulose 5-phosphate (R01639, EC 2.7.1.17). Catalysed by xylulokinase: xylB (Pan181_34050).
N-Succinyl-2-L-amino-6-oxoheptanedioate <=> N-Succinyl-LL-2,6-diaminoheptanedioate. N-Succinyl-LL-2,6-diaminoheptanedioate + 2-Oxoglutarate <=> N-Succinyl-2-L-amino-6-oxoheptanedioate + L-Glutamate (R04475, EC 2.6.1.17). Catalysed by acetylornithine/N-succinyldiaminopimelate aminotransferase: argD.
Cob(II)yrinate a,c diamide <=> Adenosyl cobyrinate a,c diamide. 2 ATP + 2 Cob(II)yrinate a,c diamide + [Reduced NADPH---hemoprotein reductase] <=> 2 Triphosphate + 2 Adenosyl cobyrinate a,c diamide + [Oxidized NADPH---hemoprotein reductase] (R12184, EC 2.5.1.17). Catalysed by cob(I)alamin adenosyltransferase: yvqK (Pan181_06650).
trans-Cinnamate <=> cis-3-(3-Carboxyethenyl)-3,5-cyclohexadiene-1,2-diol. trans-Cinnamate + Oxygen + NADH + H+ <=> cis-3-(3-Carboxyethenyl)-3,5-cyclohexadiene-1,2-diol + NAD+ (R06783, EC 1.14.12.19). Catalysed by 3-phenylpropionate/trans-cinnamate dioxygenase ferredoxin component: nagAb_2 (Pan181_27070).
(GlcA)2 (GlcN)1 (GlcNAc)1 (LIdoA)1 (S)4 <=> (GlcA)2 (GlcN)1 (GlcNAc)1 (LIdoA)1 (S)3. G13034 + H2O <=> G13035 + Sulfate (R07812, EC 3.1.6.13). Catalysed by iduronate 2-sulfatase: betC_2 (Pan181_24280), Pan181_35480.
(GlcA)2 (GlcN)1 (GlcNAc)1 (S)3 <=> (GlcA)2 (GlcN)1 (GlcNAc)1 (S)2. G13036 + H2O <=> G13037 + Sulfate (R07814, EC 3.10.1.1). Catalysed by N-sulfoglucosamine sulfohydrolase: Pan181_07380, Pan181_31250.
5-Carboxy-2-pentenoyl-CoA <=> (3S)-3-Hydroxyadipyl-CoA. 5-Carboxy-2-pentenoyl-CoA + H2O <=> (3S)-3-Hydroxyadipyl-CoA (R06942, EC 4.2.1.17). Catalysed by 3-hydroxyacyl-CoA dehydrogenase / enoyl-CoA hydratase / 3-hydroxybutyryl-CoA epimerase / enoyl-CoA isomerase: fadB.
(3S)-3-Hydroxyadipyl-CoA <=> 3-Oxoadipyl-CoA. (3S)-3-Hydroxyadipyl-CoA + NAD+ <=> 3-Oxoadipyl-CoA + NADH + H+ (R06941, EC 1.1.1.35). Catalysed by 3-hydroxyacyl-CoA dehydrogenase / enoyl-CoA hydratase / 3-hydroxybutyryl-CoA epimerase / enoyl-CoA isomerase: fadB.
3-Oxoadipyl-CoA <=> Succinyl-CoA. Succinyl-CoA + Acetyl-CoA <=> CoA + 3-Oxoadipyl-CoA (R00829, EC 2.3.1.16). Catalysed by acetyl-CoA acyltransferase: fadA.
Glycine <=> Iminoglycine. Glycine + Oxygen <=> Iminoglycine + Hydrogen peroxide (R07463, EC 1.4.3.19). Catalysed by glycine oxidase: thiO (Pan181_25000).
(Z)-But-2-ene-1,2,3-tricarboxylate <=> (2S,3R)-3-Hydroxybutane-1,2,3-tricarboxylate. (2S,3R)-3-Hydroxybutane-1,2,3-tricarboxylate <=> (Z)-But-2-ene-1,2,3-tricarboxylate + H2O (R04425, EC 4.2.1.99). Catalysed by aconitate hydratase A / 2-methylisocitrate dehydratase: acn.
L-Leucine <=> 4-Methyl-2-oxopentanoate. L-Leucine + 2-Oxoglutarate <=> 4-Methyl-2-oxopentanoate + L-Glutamate (R01090, EC 2.6.1.42). Catalysed by branched-chain amino acid aminotransferase: ilvE_1, ilvE_2.
3-Methylglutaconyl-CoA <=> (S)-3-Hydroxy-3-methylglutaryl-CoA. (S)-3-Hydroxy-3-methylglutaryl-CoA <=> 3-Methylglutaconyl-CoA + H2O (R02085, EC 4.2.1.18). Catalysed by methylglutaconyl-CoA hydratase: echA8 (Pan181_40270).
GDP-mannose <=> GDP-L-galactose (R00889, EC 5.1.3.18). Catalysed by GDP-D-mannose 3', 5'-epimerase: chmD (Pan181_47390).
L-Galactose <=> L-Galactono-1,4-lactone. L-Galactose + NAD+ <=> L-Galactono-1,4-lactone + NADH + H+ (R07675, EC 1.1.1.122). Catalysed by D-threo-aldose 1-dehydrogenase: pld1 (Pan181_23260).
Isopenicillin N <=> Penicillin N (R04147, EC 5.1.1.17). Catalysed by isopenicillin-N epimerase: cefD (Pan181_34570).
Oxaloacetate <=> L-Aspartate. L-Aspartate + 2-Oxoglutarate <=> Oxaloacetate + L-Glutamate (R00355, EC 2.6.1.1). Catalysed by aspartate aminotransferase: aspC_1.
CO2 <=> Formylmethanofuran. Formylmethanofuran + 2 Oxidized ferredoxin + H2O <=> Methanofuran + 2 Reduced ferredoxin + CO2 + 2 H+ (R03015, EC 1.2.7.12). Catalysed by formylmethanofuran dehydrogenase subunit A: fhcA (Pan181_07630); formylmethanofuran dehydrogenase subunit C: fhcC (Pan181_05550).
Formylmethanofuran <=> 5-Formyl-5,6,7,8-tetrahydromethanopterin. Formylmethanofuran + 5,6,7,8-Tetrahydromethanopterin <=> Methanofuran + 5-Formyl-5,6,7,8-tetrahydromethanopterin (R03390, EC 2.3.1.101). Catalysed by formylmethanofuran--tetrahydromethanopterin N-formyltransferase: fhcD (Pan181_03870).
5-Formyl-5,6,7,8-tetrahydromethanopterin <=> 5,10-Methenyltetrahydromethanopterin. 5,10-Methenyltetrahydromethanopterin + H2O <=> 5-Formyl-5,6,7,8-tetrahydromethanopterin + H+ (R03464, EC 3.5.4.27). Catalysed by methenyltetrahydromethanopterin cyclohydrolase: mch (Pan181_44380).
Anthraniloyl-CoA <=> 2-Methylquinolin-4-ol. Anthraniloyl-CoA + 2 Malonyl-CoA <=> 2-Methylquinolin-4-ol + 3 CO2 + 3 CoA (R12049, EC 2.3.1.-). Catalysed by acyl carrier protein: acpP_1 (Pan181_00700), acpP_2 (Pan181_05210), acpP_3 (Pan181_08430), acpP_5 (Pan181_34030).
Indoleglycerol phosphate <=> Indole. Indoleglycerol phosphate <=> Indole + D-Glyceraldehyde 3-phosphate (R02340, EC 4.2.1.20). Catalysed by tryptophan synthase alpha chain: trpA; tryptophan synthase beta chain: trpB.
Acetate <=> Acetyl-CoA. ATP + Acetate + CoA <=> AMP + Diphosphate + Acetyl-CoA (R00235, EC 6.2.1.1). Catalysed by acetyl-CoA synthetase: acsA (Pan181_40740).
L-Gulonate <=> L-Gulono-1,4-lactone. L-Gulono-1,4-lactone + H2O <=> L-Gulonate (R02933, EC 3.1.1.17). Catalysed by gluconolactonase: gnl (Pan181_52280).
5,10-Methylenetetrahydrofolate <=> 5-Methyltetrahydrofolate. 5-Methyltetrahydrofolate + NAD+ <=> 5,10-Methylenetetrahydrofolate + NADH + H+ (R07168, EC 1.5.1.54). Catalysed by methylenetetrahydrofolate reductase (NADH): metF (Pan181_14290).
2-Oxo-3-hydroxy-4-phosphobutanoate <=> O-Phospho-4-hydroxy-L-threonine. O-Phospho-4-hydroxy-L-threonine + 2-Oxoglutarate <=> 2-Oxo-3-hydroxy-4-phosphobutanoate + L-Glutamate (R05085, EC 2.6.1.52). Catalysed by phosphoserine aminotransferase: serC.
3-Amino-2-oxopropyl phosphate <=> Pyridoxine phosphate. 3-Amino-2-oxopropyl phosphate + 1-Deoxy-D-xylulose 5-phosphate <=> Pyridoxine phosphate + Orthophosphate + 2 H2O (R05838, EC 2.6.99.2). Catalysed by pyridoxine 5-phosphate synthase: pdxJ (Pan181_13220).
Pyridoxine phosphate <=> Pyridoxal phosphate. Pyridoxine phosphate + Oxygen <=> Hydrogen peroxide + Pyridoxal phosphate (R00278, EC 1.4.3.5). Catalysed by pyridoxamine 5'-phosphate oxidase: pdxH (Pan181_02250).
IMP <=> Inosine. IMP + H2O <=> Inosine + Orthophosphate (R01126, EC 3.1.3.5). Catalysed by 5'-nucleotidase: yutF; 5'/3'-nucleotidase: surE.
AMP <=> Adenosine. AMP + H2O <=> Adenosine + Orthophosphate (R00183, EC 3.1.3.5). Catalysed by 5'-nucleotidase: yutF; 5'/3'-nucleotidase: surE.
Inosine <=> Hypoxanthine. Inosine + Orthophosphate <=> Hypoxanthine + alpha-D-Ribose 1-phosphate (R01863, EC 2.4.2.1). Catalysed by purine-nucleoside phosphorylase: punA_1, punA_2.
Thiamin monophosphate <=> Thiamine. Thiamin monophosphate + H2O <=> Thiamine + Orthophosphate (R02135, EC 3.1.3.1, 3.1.3.100). Catalysed by alkaline phosphatase: phoA; ribosome biogenesis GTPase / thiamine phosphate phosphatase: rsgA (Pan181_36190).
2-trans,6-trans-Farnesal <=> Farnesoic acid. 2-trans,6-trans-Farnesal + NAD+ + H2O <=> Farnesoic acid + NADH + H+ (R08146, EC 1.2.1.3). Catalysed by aldehyde dehydrogenase (NAD+): betB (Pan181_26470).
UDP-glucuronate <=> UDP-L-Ara4O. UDP-glucuronate + NAD+ <=> UDP-L-Ara4O + CO2 + NADH + H+ (R07658, EC 1.1.1.305). Catalysed by UDP-4-amino-4-deoxy-L-arabinose formyltransferase / UDP-glucuronic acid dehydrogenase (UDP-4-keto-hexauronic acid decarboxylating): arnA (Pan181_15280).
UDP-L-Ara4N <=> UDP-L-Ara4FN. 10-Formyltetrahydrofolate + UDP-L-Ara4N <=> Tetrahydrofolate + UDP-L-Ara4FN (R07660, EC 2.1.2.13). Catalysed by UDP-4-amino-4-deoxy-L-arabinose formyltransferase / UDP-glucuronic acid dehydrogenase (UDP-4-keto-hexauronic acid decarboxylating): arnA.
L-Cystathionine <=> L-Cysteine. L-Cystathionine + H2O <=> L-Cysteine + Ammonia + 2-Oxobutanoate (R01001, EC 4.4.1.1). Catalysed by cystathionine gamma-lyase: metC_1 (Pan181_32920).
7,8-Dihydroneopterin 3'-triphosphate <=> 6-Pyruvoyltetrahydropterin. 7,8-Dihydroneopterin 3'-triphosphate <=> 6-Pyruvoyltetrahydropterin + Triphosphate (R04286, EC 4.2.3.12). Catalysed by 6-pyruvoyltetrahydropterin/6-carboxytetrahydropterin synthase: Pan181_43830.
UDP-N-acetyl-3-(1-carboxyvinyl)-D-glucosamine <=> UDP-N-acetylmuramate. UDP-N-acetylmuramate + NAD+ <=> UDP-N-acetyl-3-(1-carboxyvinyl)-D-glucosamine + NADH + H+ (R03191, EC 1.3.1.98). Catalysed by UDP-N-acetylmuramate dehydrogenase: murB (Pan181_17780).
UDP-N-acetyl-3-(1-carboxyvinyl)-D-glucosamine <=> UDP-N-acetylmuramate. UDP-N-acetylmuramate + NADP+ <=> UDP-N-acetyl-3-(1-carboxyvinyl)-D-glucosamine + NADPH + H+ (R03192, EC 1.3.1.98). Catalysed by UDP-N-acetylmuramate dehydrogenase: murB.
(2R)-O-Phospho-3-sulfolactate <=> (2R)-3-Sulfolactate. (2R)-O-Phospho-3-sulfolactate + H2O <=> (2R)-3-Sulfolactate + Orthophosphate (R05789, EC 3.1.3.71). Catalysed by 2-phosphosulfolactate phosphatase: comB (Pan181_05970).
(2R)-3-Sulfolactate <=> 3-Sulfopyruvate. (2R)-3-Sulfolactate + NAD+ <=> 3-Sulfopyruvate + NADH + H+ (R07136, EC 1.1.1.37). Catalysed by malate dehydrogenase: mdh.
L-Tyrosine <=> 3-(4-Hydroxyphenyl)pyruvate. L-Tyrosine + 2-Oxoglutarate <=> 3-(4-Hydroxyphenyl)pyruvate + L-Glutamate (R00734, EC 2.6.1.1, 2.6.1.9). Catalysed by aspartate aminotransferase: aspC_1; histidinol-phosphate aminotransferase: hisC.
O-Phospho-L-homoserine <=> L-Threonine. O-Phospho-L-homoserine + H2O <=> L-Threonine + Orthophosphate (R01466, EC 4.2.3.1). Catalysed by threonine synthase: thrC (Pan181_25580).
L-Xylulose 5-phosphate <=> L-Ribulose 5-phosphate. L-Ribulose 5-phosphate <=> L-Xylulose 5-phosphate (R03244, EC 5.1.3.22). Catalysed by L-ribulose-5-phosphate 3-epimerase: ulaE (Pan181_17970).
L-Ribulose 5-phosphate <=> D-Xylulose 5-phosphate (R05850, EC 5.1.3.4). Catalysed by L-ribulose-5-phosphate 4-epimerase: araD (Pan181_22500).
(GalNAc)2 (GlcA)1 (LIdoA)1 (S)3 <=> (GalNAc)2 (GlcA)1 (LIdoA)1 (S)2. G13041 + H2O <=> G13042 + Sulfate (R07821, EC 3.1.6.13). Catalysed by iduronate 2-sulfatase: betC_2, Pan181_35480.
(GalNAc)2 (GlcA)1 (S)2 <=> (GalNAc)2 (GlcA)1 (S)1. G12336 + H2O <=> G13043 + Sulfate (R07823, EC 3.1.6.12). Catalysed by arylsulfatase B: atsA_6 (Pan181_07500).
L-Serine <=> Pyruvate. L-Serine <=> Pyruvate + Ammonia (R00220, EC 4.3.1.17). Catalysed by L-serine dehydratase: sdaB (Pan181_52310).
3-Aminopropanal <=> beta-Alanine. 3-Aminopropanal + NAD+ + H2O <=> beta-Alanine + NADH + H+ (R00904, EC 1.2.1.3). Catalysed by aldehyde dehydrogenase (NAD+): betB.
8-Amino-7-(carboxyamino)nonanoate <=> Dethiobiotin. 8-Amino-7-(carboxyamino)nonanoate + ATP <=> Dethiobiotin + ADP + Orthophosphate (R12934, EC 6.3.3.3). Catalysed by dethiobiotin synthetase: bioD.
CDP-3,6-dideoxy-D-glucose <=> CDP-3,6-dideoxy-D-mannose (R04266, EC 5.1.3.10). Catalysed by CDP-paratose 2-epimerase: rfbE (Pan181_22850).
L-Glutamate + L-Cysteine <=> gamma-L-Glutamyl-L-cysteine. ATP + L-Glutamate + L-Cysteine <=> ADP + Orthophosphate + gamma-L-Glutamyl-L-cysteine (R00894, EC 6.3.2.2). Catalysed by glutamate---cysteine ligase: Pan181_24840.
L-Histidine <=> Hercynine. L-Histidine + 3 S-Adenosyl-L-methionine + H+ <=> Hercynine + 3 S-Adenosyl-L-homocysteine (R01169, EC 2.1.1.44). Catalysed by L-histidine Nalpha-methyltransferase: egtD (Pan181_45550).
UDP-N-acetyl-2-amino-2-deoxy-D-glucuronate <=> UDP-2-acetamido-2-deoxy-alpha-D-ribo-hex-3-uluronate. UDP-N-acetyl-2-amino-2-deoxy-D-glucuronate + NAD+ <=> UDP-2-acetamido-2-deoxy-alpha-D-ribo-hex-3-uluronate + NADH + H+ (R10140, EC 1.1.1.335). Catalysed by UDP-N-acetyl-2-amino-2-deoxyglucuronate dehydrogenase: afr_1 (Pan181_17760).
Decaprenol phosphate + UDP-N-acetyl-D-glucosamine <=> GlcNAc-pyrophosphoryldecaprenol. UDP-N-acetyl-D-glucosamine + Decaprenol phosphate <=> UMP + GlcNAc-pyrophosphoryldecaprenol (R12075, EC 2.7.8.35). Catalysed by UDP-GlcNAc:undecaprenyl-phosphate/decaprenyl-phosphate GlcNAc-1-phosphate transferase: Pan181_47410.
N-Acetyl-alpha-D-galactosamine 1-phosphate <=> UDP-N-acetyl-D-galactosamine. UTP + N-Acetyl-alpha-D-galactosamine 1-phosphate <=> Diphosphate + UDP-N-acetyl-D-galactosamine (R10183, EC 2.7.7.83). Catalysed by UDP-N-acetylglucosamine/UDP-N-acetylgalactosamine diphosphorylase: Pan181_08810.
1D-myo-Inositol 3-phosphate <=> myo-Inositol. 1D-myo-Inositol 3-phosphate + H2O <=> myo-Inositol + Orthophosphate (R01187, EC 3.1.3.25). Catalysed by myo-inositol-1(or 4)-monophosphatase: suhB (Pan181_54030).
N4-Acetylaminobutanal <=> 4-Acetamidobutanoate. N4-Acetylaminobutanal + NAD+ + H2O <=> 4-Acetamidobutanoate + NADH + H+ (R05050, EC 1.2.1.3). Catalysed by aldehyde dehydrogenase (NAD+): betB.
1-Acyl-sn-glycerol 3-phosphate <=> Phosphatidate. Phosphatidate + CoA <=> 1-Acyl-sn-glycerol 3-phosphate + Acyl-CoA (R02241, EC 2.3.1.51). Catalysed by 1-acyl-sn-glycerol-3-phosphate acyltransferase: plsC_2 (Pan181_47730).
2,5-Dioxopentanoate <=> 2-Oxoglutarate. 2,5-Dioxopentanoate + NADP+ + H2O <=> 2-Oxoglutarate + NADPH + H+ (R00264, EC 1.2.1.3). Catalysed by aldehyde dehydrogenase (NAD+): betB.
(S)-1-Pyrroline-5-carboxylate <=> L-Proline. L-Proline + NAD+ <=> (S)-1-Pyrroline-5-carboxylate + NADH + H+ (R01248, EC 1.5.1.2). Catalysed by pyrroline-5-carboxylate reductase: proC.
4-Amino-5-hydroxymethyl-2-methylpyrimidine diphosphate + 4-Methyl-5-(2-phosphooxyethyl)thiazole <=> Thiamin monophosphate. 4-Amino-5-hydroxymethyl-2-methylpyrimidine diphosphate + 4-Methyl-5-(2-phosphooxyethyl)thiazole <=> Diphosphate + Thiamin monophosphate (R03223, EC 2.5.1.3). Catalysed by thiamine-phosphate pyrophosphorylase: thiE.
1,6-Anhydro-N-acetyl-beta-muramate <=> N-Acetylmuramic acid 6-phosphate. ATP + 1,6-Anhydro-N-acetyl-beta-muramate + H2O <=> ADP + N-Acetylmuramic acid 6-phosphate (R12755, EC 2.7.1.170). Catalysed by anhydro-N-acetylmuramic acid kinase: anmK (Pan181_37900).
